UTI89 (AuReMe/MeneVal): mannitol cycle
Organism: an organism or community that the file does not name
3 reactions and 4 genes.

1. mannitol-1-phosphate 5-dehydrogenase
   D-mannitol 1-phosphate + NAD+ <-> H+ + β-D-fructofuranose 6-phosphate + NADH  (cytosol)
   Genes: UTI89_C4138

2. RXN-14515
   keto-D-fructose -> β-D-fructofuranose  (cytosol)

3. hypothetical protein
   β-D-fructofuranose + ATP -> H+ + β-D-fructofuranose 6-phosphate + ADP  (cytosol)
   Genes: (UTI89_C0415) or (UTI89_C3698 and UTI89_C3691)

Genes: UTI89_C0415, UTI89_C3698, UTI89_C3691, UTI89_C4138